# Lysosomal acid lipase/cholesteryl ester hydrolase (gene LIPA, UniProt P38571, HMDBP00227, locus 10q23.2-q23.3); also called Acid cholesteryl ester hydrolase, Cholesteryl esterase, LAL, Lipase A, Sterol esterase (part 10 of 26)

Organism: Homo sapiens

## Associated metabolites
TG(24:0/O-18:0/18:3(9Z,12Z,15Z)); TG(24:0/O-18:0/18:4(6Z,9Z,12Z,15Z)); TG(24:0/O-18:0/20:4(8Z,11Z,14Z,17Z)); TG(24:0/O-18:0/20:5(5Z,8Z,11Z,14Z,17Z)); TG(24:0/O-18:0/22:5(7Z,10Z,13Z,16Z,19Z)); TG(24:0/O-18:0/22:6(4Z,7Z,10Z,13Z,16Z,19Z)); TG(14:1(9Z)/14:0/14:1(9Z)); TG(14:1(9Z)/14:0/16:1(9Z)); TG(14:1(9Z)/14:0/18:1(11Z)); TG(14:1(9Z)/14:0/18:1(9Z)); TG(14:1(9Z)/14:0/20:1(11Z)); TG(14:1(9Z)/14:0/20:3(5Z,8Z,11Z)); TG(14:1(9Z)/14:0/22:1(13Z)); TG(14:1(9Z)/14:0/24:1(15Z)); TG(14:1(9Z)/14:0/18:2(9Z,12Z)); TG(14:1(9Z)/14:0/18:3(6Z,9Z,12Z)); TG(14:1(9Z)/14:0/20:2n6); TG(14:1(9Z)/14:0/20:3n6); TG(14:1(9Z)/14:0/20:4(5Z,8Z,11Z,14Z)); TG(14:1(9Z)/14:0/22:2(13Z,16Z)); TG(14:1(9Z)/14:0/22:4(7Z,10Z,13Z,16Z)); TG(14:1(9Z)/14:0/22:5(4Z,7Z,10Z,13Z,16Z)); TG(14:1(9Z)/14:0/18:3(9Z,12Z,15Z)); TG(14:1(9Z)/14:0/18:4(6Z,9Z,12Z,15Z)); TG(14:1(9Z)/14:0/20:4(8Z,11Z,14Z,17Z)); TG(14:1(9Z)/14:0/20:5(5Z,8Z,11Z,14Z,17Z)); TG(14:1(9Z)/14:0/22:5(7Z,10Z,13Z,16Z,19Z)); TG(14:1(9Z)/14:0/22:6(4Z,7Z,10Z,13Z,16Z,19Z)); TG(14:1(9Z)/14:0/O-18:0); TG(14:1(9Z)/15:0/14:1(9Z)); TG(14:1(9Z)/15:0/16:1(9Z)); TG(14:1(9Z)/15:0/18:1(11Z)); TG(14:1(9Z)/15:0/18:1(9Z)); TG(14:1(9Z)/15:0/20:1(11Z)); TG(14:1(9Z)/15:0/20:3(5Z,8Z,11Z)); TG(14:1(9Z)/15:0/22:1(13Z)); TG(14:1(9Z)/15:0/24:1(15Z)); TG(14:1(9Z)/15:0/18:2(9Z,12Z)); TG(14:1(9Z)/15:0/18:3(6Z,9Z,12Z)); TG(14:1(9Z)/15:0/20:2n6); TG(14:1(9Z)/15:0/20:3n6); TG(14:1(9Z)/15:0/20:4(5Z,8Z,11Z,14Z)); TG(14:1(9Z)/15:0/22:2(13Z,16Z)); TG(14:1(9Z)/15:0/22:4(7Z,10Z,13Z,16Z)); TG(14:1(9Z)/15:0/22:5(4Z,7Z,10Z,13Z,16Z)); TG(14:1(9Z)/15:0/18:3(9Z,12Z,15Z)); TG(14:1(9Z)/15:0/18:4(6Z,9Z,12Z,15Z)); TG(14:1(9Z)/15:0/20:4(8Z,11Z,14Z,17Z)); TG(14:1(9Z)/15:0/20:5(5Z,8Z,11Z,14Z,17Z)); TG(14:1(9Z)/15:0/22:5(7Z,10Z,13Z,16Z,19Z)); TG(14:1(9Z)/15:0/22:6(4Z,7Z,10Z,13Z,16Z,19Z)); TG(14:1(9Z)/15:0/O-18:0); TG(14:1(9Z)/16:0/14:1(9Z)); TG(14:1(9Z)/16:0/16:1(9Z)); TG(14:1(9Z)/16:0/18:1(11Z)); TG(14:1(9Z)/16:0/18:1(9Z)); TG(14:1(9Z)/16:0/20:1(11Z)); TG(14:1(9Z)/16:0/20:3(5Z,8Z,11Z)); TG(14:1(9Z)/16:0/22:1(13Z)); TG(14:1(9Z)/16:0/24:1(15Z)); TG(14:1(9Z)/16:0/18:2(9Z,12Z)); TG(14:1(9Z)/16:0/18:3(6Z,9Z,12Z)); TG(14:1(9Z)/16:0/20:2n6); TG(14:1(9Z)/16:0/20:3n6); TG(14:1(9Z)/16:0/20:4(5Z,8Z,11Z,14Z)); TG(14:1(9Z)/16:0/22:2(13Z,16Z)); TG(14:1(9Z)/16:0/22:4(7Z,10Z,13Z,16Z)); TG(14:1(9Z)/16:0/22:5(4Z,7Z,10Z,13Z,16Z)); TG(14:1(9Z)/16:0/18:3(9Z,12Z,15Z)); TG(14:1(9Z)/16:0/18:4(6Z,9Z,12Z,15Z)); TG(14:1(9Z)/16:0/20:4(8Z,11Z,14Z,17Z)); TG(14:1(9Z)/16:0/20:5(5Z,8Z,11Z,14Z,17Z)); TG(14:1(9Z)/16:0/22:5(7Z,10Z,13Z,16Z,19Z)); TG(14:1(9Z)/16:0/22:6(4Z,7Z,10Z,13Z,16Z,19Z)); TG(14:1(9Z)/16:0/O-18:0); TG(14:1(9Z)/18:0/14:1(9Z)); TG(14:1(9Z)/18:0/16:1(9Z)); TG(14:1(9Z)/18:0/18:1(11Z)); TG(14:1(9Z)/18:0/18:1(9Z)); TG(14:1(9Z)/18:0/20:1(11Z)); TG(14:1(9Z)/18:0/20:3(5Z,8Z,11Z)); TG(14:1(9Z)/18:0/22:1(13Z)); TG(14:1(9Z)/18:0/24:1(15Z)); TG(14:1(9Z)/18:0/18:2(9Z,12Z)); TG(14:1(9Z)/18:0/18:3(6Z,9Z,12Z)); TG(14:1(9Z)/18:0/20:2n6); TG(14:1(9Z)/18:0/20:3n6); TG(14:1(9Z)/18:0/20:4(5Z,8Z,11Z,14Z)); TG(14:1(9Z)/18:0/22:2(13Z,16Z)); TG(14:1(9Z)/18:0/22:4(7Z,10Z,13Z,16Z)); TG(14:1(9Z)/18:0/22:5(4Z,7Z,10Z,13Z,16Z)); TG(14:1(9Z)/18:0/18:3(9Z,12Z,15Z)); TG(14:1(9Z)/18:0/18:4(6Z,9Z,12Z,15Z)); TG(14:1(9Z)/18:0/20:4(8Z,11Z,14Z,17Z)); TG(14:1(9Z)/18:0/20:5(5Z,8Z,11Z,14Z,17Z)); TG(14:1(9Z)/18:0/22:5(7Z,10Z,13Z,16Z,19Z)); TG(14:1(9Z)/18:0/22:6(4Z,7Z,10Z,13Z,16Z,19Z)); TG(14:1(9Z)/18:0/O-18:0); TG(14:1(9Z)/20:0/14:1(9Z)); TG(14:1(9Z)/20:0/16:1(9Z)); TG(14:1(9Z)/20:0/18:1(11Z)); TG(14:1(9Z)/20:0/18:1(9Z)); TG(14:1(9Z)/20:0/20:1(11Z)); TG(14:1(9Z)/20:0/20:3(5Z,8Z,11Z)); TG(14:1(9Z)/20:0/22:1(13Z)); TG(14:1(9Z)/20:0/24:1(15Z)); TG(14:1(9Z)/20:0/18:2(9Z,12Z)); TG(14:1(9Z)/20:0/18:3(6Z,9Z,12Z)); TG(14:1(9Z)/20:0/20:2n6); TG(14:1(9Z)/20:0/20:3n6); TG(14:1(9Z)/20:0/20:4(5Z,8Z,11Z,14Z)); TG(14:1(9Z)/20:0/22:2(13Z,16Z)); TG(14:1(9Z)/20:0/22:4(7Z,10Z,13Z,16Z)); TG(14:1(9Z)/20:0/22:5(4Z,7Z,10Z,13Z,16Z)); TG(14:1(9Z)/20:0/18:3(9Z,12Z,15Z)); TG(14:1(9Z)/20:0/18:4(6Z,9Z,12Z,15Z)); TG(14:1(9Z)/20:0/20:4(8Z,11Z,14Z,17Z)); TG(14:1(9Z)/20:0/20:5(5Z,8Z,11Z,14Z,17Z)); TG(14:1(9Z)/20:0/22:5(7Z,10Z,13Z,16Z,19Z)); TG(14:1(9Z)/20:0/22:6(4Z,7Z,10Z,13Z,16Z,19Z)); TG(14:1(9Z)/20:0/O-18:0); TG(14:1(9Z)/22:0/14:1(9Z)); TG(14:1(9Z)/22:0/16:1(9Z)); TG(14:1(9Z)/22:0/18:1(11Z)); TG(14:1(9Z)/22:0/18:1(9Z)); TG(14:1(9Z)/22:0/20:1(11Z)); TG(14:1(9Z)/22:0/20:3(5Z,8Z,11Z)); TG(14:1(9Z)/22:0/22:1(13Z)); TG(14:1(9Z)/22:0/24:1(15Z)); TG(14:1(9Z)/22:0/18:2(9Z,12Z)); TG(14:1(9Z)/22:0/18:3(6Z,9Z,12Z)); TG(14:1(9Z)/22:0/20:2n6); TG(14:1(9Z)/22:0/20:3n6); TG(14:1(9Z)/22:0/20:4(5Z,8Z,11Z,14Z)); TG(14:1(9Z)/22:0/22:2(13Z,16Z)); TG(14:1(9Z)/22:0/22:4(7Z,10Z,13Z,16Z)); TG(14:1(9Z)/22:0/22:5(4Z,7Z,10Z,13Z,16Z)); TG(14:1(9Z)/22:0/18:3(9Z,12Z,15Z)); TG(14:1(9Z)/22:0/18:4(6Z,9Z,12Z,15Z)); TG(14:1(9Z)/22:0/20:4(8Z,11Z,14Z,17Z)); TG(14:1(9Z)/22:0/20:5(5Z,8Z,11Z,14Z,17Z)); TG(14:1(9Z)/22:0/22:5(7Z,10Z,13Z,16Z,19Z)); TG(14:1(9Z)/22:0/22:6(4Z,7Z,10Z,13Z,16Z,19Z)); TG(14:1(9Z)/22:0/O-18:0); TG(14:1(9Z)/24:0/14:1(9Z)); TG(14:1(9Z)/24:0/16:1(9Z)); TG(14:1(9Z)/24:0/18:1(11Z)); TG(14:1(9Z)/24:0/18:1(9Z)); TG(14:1(9Z)/24:0/20:1(11Z)); TG(14:1(9Z)/24:0/20:3(5Z,8Z,11Z)); TG(14:1(9Z)/24:0/22:1(13Z)); TG(14:1(9Z)/24:0/24:1(15Z)); TG(14:1(9Z)/24:0/18:2(9Z,12Z)); TG(14:1(9Z)/24:0/18:3(6Z,9Z,12Z)); TG(14:1(9Z)/24:0/20:2n6); TG(14:1(9Z)/24:0/20:3n6); TG(14:1(9Z)/24:0/20:4(5Z,8Z,11Z,14Z)); TG(14:1(9Z)/24:0/22:2(13Z,16Z)); TG(14:1(9Z)/24:0/22:4(7Z,10Z,13Z,16Z)); TG(14:1(9Z)/24:0/22:5(4Z,7Z,10Z,13Z,16Z)); TG(14:1(9Z)/24:0/18:3(9Z,12Z,15Z)); TG(14:1(9Z)/24:0/18:4(6Z,9Z,12Z,15Z)); TG(14:1(9Z)/24:0/20:4(8Z,11Z,14Z,17Z)); TG(14:1(9Z)/24:0/20:5(5Z,8Z,11Z,14Z,17Z)); TG(14:1(9Z)/24:0/22:5(7Z,10Z,13Z,16Z,19Z)); TG(14:1(9Z)/24:0/22:6(4Z,7Z,10Z,13Z,16Z,19Z)); TG(14:1(9Z)/24:0/O-18:0); TG(14:1(9Z)/14:1(9Z)/14:1(9Z)); TG(14:1(9Z)/14:1(9Z)/16:1(9Z)); TG(14:1(9Z)/14:1(9Z)/18:1(11Z)); TG(14:1(9Z)/14:1(9Z)/18:1(9Z)); TG(14:1(9Z)/14:1(9Z)/20:1(11Z)); TG(14:1(9Z)/14:1(9Z)/20:3(5Z,8Z,11Z)); TG(14:1(9Z)/14:1(9Z)/22:1(13Z)); TG(14:1(9Z)/14:1(9Z)/24:1(15Z)); TG(14:1(9Z)/14:1(9Z)/18:2(9Z,12Z)); TG(14:1(9Z)/14:1(9Z)/18:3(6Z,9Z,12Z)); TG(14:1(9Z)/14:1(9Z)/20:2n6); TG(14:1(9Z)/14:1(9Z)/20:3n6); TG(14:1(9Z)/14:1(9Z)/20:4(5Z,8Z,11Z,14Z)); TG(14:1(9Z)/14:1(9Z)/22:2(13Z,16Z)); TG(14:1(9Z)/14:1(9Z)/22:4(7Z,10Z,13Z,16Z)); TG(14:1(9Z)/14:1(9Z)/22:5(4Z,7Z,10Z,13Z,16Z)); TG(14:1(9Z)/14:1(9Z)/18:3(9Z,12Z,15Z)); TG(14:1(9Z)/14:1(9Z)/18:4(6Z,9Z,12Z,15Z)); TG(14:1(9Z)/14:1(9Z)/20:4(8Z,11Z,14Z,17Z)); TG(14:1(9Z)/14:1(9Z)/20:5(5Z,8Z,11Z,14Z,17Z)); TG(14:1(9Z)/14:1(9Z)/22:5(7Z,10Z,13Z,16Z,19Z)); TG(14:1(9Z)/14:1(9Z)/22:6(4Z,7Z,10Z,13Z,16Z,19Z)); TG(14:1(9Z)/14:1(9Z)/O-18:0); TG(14:1(9Z)/16:1(9Z)/14:1(9Z)); TG(14:1(9Z)/16:1(9Z)/16:1(9Z)); TG(14:1(9Z)/16:1(9Z)/18:1(11Z)); TG(14:1(9Z)/16:1(9Z)/18:1(9Z)); TG(14:1(9Z)/16:1(9Z)/20:1(11Z)); TG(14:1(9Z)/16:1(9Z)/20:3(5Z,8Z,11Z)); TG(14:1(9Z)/16:1(9Z)/22:1(13Z)); TG(14:1(9Z)/16:1(9Z)/24:1(15Z)); TG(14:1(9Z)/16:1(9Z)/18:2(9Z,12Z)); TG(14:1(9Z)/16:1(9Z)/18:3(6Z,9Z,12Z)); TG(14:1(9Z)/16:1(9Z)/20:2n6); TG(14:1(9Z)/16:1(9Z)/20:3n6); TG(14:1(9Z)/16:1(9Z)/20:4(5Z,8Z,11Z,14Z)); TG(14:1(9Z)/16:1(9Z)/22:2(13Z,16Z)); TG(14:1(9Z)/16:1(9Z)/22:4(7Z,10Z,13Z,16Z)); TG(14:1(9Z)/16:1(9Z)/22:5(4Z,7Z,10Z,13Z,16Z)); TG(14:1(9Z)/16:1(9Z)/18:3(9Z,12Z,15Z)); TG(14:1(9Z)/16:1(9Z)/18:4(6Z,9Z,12Z,15Z)); TG(14:1(9Z)/16:1(9Z)/20:4(8Z,11Z,14Z,17Z)); TG(14:1(9Z)/16:1(9Z)/20:5(5Z,8Z,11Z,14Z,17Z)); TG(14:1(9Z)/16:1(9Z)/22:5(7Z,10Z,13Z,16Z,19Z)); TG(14:1(9Z)/16:1(9Z)/22:6(4Z,7Z,10Z,13Z,16Z,19Z)); TG(14:1(9Z)/16:1(9Z)/O-18:0); TG(14:1(9Z)/18:1(11Z)/14:1(9Z)); TG(14:1(9Z)/18:1(11Z)/16:1(9Z)); TG(14:1(9Z)/18:1(11Z)/18:1(11Z)); TG(14:1(9Z)/18:1(11Z)/18:1(9Z)); TG(14:1(9Z)/18:1(11Z)/20:1(11Z)); TG(14:1(9Z)/18:1(11Z)/20:3(5Z,8Z,11Z)); TG(14:1(9Z)/18:1(11Z)/22:1(13Z)); TG(14:1(9Z)/18:1(11Z)/24:1(15Z)); TG(14:1(9Z)/18:1(11Z)/18:2(9Z,12Z)); TG(14:1(9Z)/18:1(11Z)/18:3(6Z,9Z,12Z)); TG(14:1(9Z)/18:1(11Z)/20:2n6); TG(14:1(9Z)/18:1(11Z)/20:3n6); TG(14:1(9Z)/18:1(11Z)/20:4(5Z,8Z,11Z,14Z)); TG(14:1(9Z)/18:1(11Z)/22:2(13Z,16Z)); TG(14:1(9Z)/18:1(11Z)/22:4(7Z,10Z,13Z,16Z)); TG(14:1(9Z)/18:1(11Z)/22:5(4Z,7Z,10Z,13Z,16Z)); TG(14:1(9Z)/18:1(11Z)/18:3(9Z,12Z,15Z)); TG(14:1(9Z)/18:1(11Z)/18:4(6Z,9Z,12Z,15Z)); TG(14:1(9Z)/18:1(11Z)/20:4(8Z,11Z,14Z,17Z)); TG(14:1(9Z)/18:1(11Z)/20:5(5Z,8Z,11Z,14Z,17Z)); TG(14:1(9Z)/18:1(11Z)/22:5(7Z,10Z,13Z,16Z,19Z)); TG(14:1(9Z)/18:1(11Z)/22:6(4Z,7Z,10Z,13Z,16Z,19Z)); TG(14:1(9Z)/18:1(11Z)/O-18:0); TG(14:1(9Z)/18:1(9Z)/14:1(9Z)); TG(14:1(9Z)/18:1(9Z)/16:1(9Z)); TG(14:1(9Z)/18:1(9Z)/18:1(11Z)); TG(14:1(9Z)/18:1(9Z)/18:1(9Z)); TG(14:1(9Z)/18:1(9Z)/20:1(11Z)); TG(14:1(9Z)/18:1(9Z)/20:3(5Z,8Z,11Z)); TG(14:1(9Z)/18:1(9Z)/22:1(13Z)); TG(14:1(9Z)/18:1(9Z)/24:1(15Z)); TG(14:1(9Z)/18:1(9Z)/18:2(9Z,12Z)); TG(14:1(9Z)/18:1(9Z)/18:3(6Z,9Z,12Z)); TG(14:1(9Z)/18:1(9Z)/20:2n6); TG(14:1(9Z)/18:1(9Z)/20:3n6); TG(14:1(9Z)/18:1(9Z)/20:4(5Z,8Z,11Z,14Z)); TG(14:1(9Z)/18:1(9Z)/22:2(13Z,16Z)); TG(14:1(9Z)/18:1(9Z)/22:4(7Z,10Z,13Z,16Z)); TG(14:1(9Z)/18:1(9Z)/22:5(4Z,7Z,10Z,13Z,16Z)); TG(14:1(9Z)/18:1(9Z)/18:3(9Z,12Z,15Z)); TG(14:1(9Z)/18:1(9Z)/18:4(6Z,9Z,12Z,15Z)); TG(14:1(9Z)/18:1(9Z)/20:4(8Z,11Z,14Z,17Z)); TG(14:1(9Z)/18:1(9Z)/20:5(5Z,8Z,11Z,14Z,17Z)); TG(14:1(9Z)/18:1(9Z)/22:5(7Z,10Z,13Z,16Z,19Z)); TG(14:1(9Z)/18:1(9Z)/22:6(4Z,7Z,10Z,13Z,16Z,19Z)); TG(14:1(9Z)/18:1(9Z)/O-18:0); TG(14:1(9Z)/20:1(11Z)/14:1(9Z)); TG(14:1(9Z)/20:1(11Z)/16:1(9Z)); TG(14:1(9Z)/20:1(11Z)/18:1(11Z)); TG(14:1(9Z)/20:1(11Z)/18:1(9Z)); TG(14:1(9Z)/20:1(11Z)/20:1(11Z)); TG(14:1(9Z)/20:1(11Z)/20:3(5Z,8Z,11Z)); TG(14:1(9Z)/20:1(11Z)/22:1(13Z)); TG(14:1(9Z)/20:1(11Z)/24:1(15Z)); TG(14:1(9Z)/20:1(11Z)/18:2(9Z,12Z)); TG(14:1(9Z)/20:1(11Z)/18:3(6Z,9Z,12Z)); TG(14:1(9Z)/20:1(11Z)/20:2n6); TG(14:1(9Z)/20:1(11Z)/20:3n6); TG(14:1(9Z)/20:1(11Z)/20:4(5Z,8Z,11Z,14Z)); TG(14:1(9Z)/20:1(11Z)/22:2(13Z,16Z)); TG(14:1(9Z)/20:1(11Z)/22:4(7Z,10Z,13Z,16Z)); TG(14:1(9Z)/20:1(11Z)/22:5(4Z,7Z,10Z,13Z,16Z)); TG(14:1(9Z)/20:1(11Z)/18:3(9Z,12Z,15Z)); TG(14:1(9Z)/20:1(11Z)/18:4(6Z,9Z,12Z,15Z)); TG(14:1(9Z)/20:1(11Z)/20:4(8Z,11Z,14Z,17Z)); TG(14:1(9Z)/20:1(11Z)/20:5(5Z,8Z,11Z,14Z,17Z)); TG(14:1(9Z)/20:1(11Z)/22:5(7Z,10Z,13Z,16Z,19Z)); TG(14:1(9Z)/20:1(11Z)/22:6(4Z,7Z,10Z,13Z,16Z,19Z)); TG(14:1(9Z)/20:1(11Z)/O-18:0); TG(14:1(9Z)/20:3(5Z,8Z,11Z)/14:1(9Z)); TG(14:1(9Z)/20:3(5Z,8Z,11Z)/16:1(9Z)); TG(14:1(9Z)/20:3(5Z,8Z,11Z)/18:1(11Z)); TG(14:1(9Z)/20:3(5Z,8Z,11Z)/18:1(9Z)); TG(14:1(9Z)/20:3(5Z,8Z,11Z)/20:1(11Z)); TG(14:1(9Z)/20:3(5Z,8Z,11Z)/20:3(5Z,8Z,11Z)); TG(14:1(9Z)/20:3(5Z,8Z,11Z)/22:1(13Z)); TG(14:1(9Z)/20:3(5Z,8Z,11Z)/24:1(15Z)); TG(14:1(9Z)/20:3(5Z,8Z,11Z)/18:2(9Z,12Z)); TG(14:1(9Z)/20:3(5Z,8Z,11Z)/18:3(6Z,9Z,12Z)); TG(14:1(9Z)/20:3(5Z,8Z,11Z)/20:2n6); TG(14:1(9Z)/20:3(5Z,8Z,11Z)/20:3n6); TG(14:1(9Z)/20:3(5Z,8Z,11Z)/20:4(5Z,8Z,11Z,14Z)); TG(14:1(9Z)/20:3(5Z,8Z,11Z)/22:2(13Z,16Z)); TG(14:1(9Z)/20:3(5Z,8Z,11Z)/22:4(7Z,10Z,13Z,16Z)); TG(14:1(9Z)/20:3(5Z,8Z,11Z)/22:5(4Z,7Z,10Z,13Z,16Z)); TG(14:1(9Z)/20:3(5Z,8Z,11Z)/18:3(9Z,12Z,15Z)); TG(14:1(9Z)/20:3(5Z,8Z,11Z)/18:4(6Z,9Z,12Z,15Z)); TG(14:1(9Z)/20:3(5Z,8Z,11Z)/20:4(8Z,11Z,14Z,17Z)); TG(14:1(9Z)/20:3(5Z,8Z,11Z)/20:5(5Z,8Z,11Z,14Z,17Z)); TG(14:1(9Z)/20:3(5Z,8Z,11Z)/22:5(7Z,10Z,13Z,16Z,19Z)); TG(14:1(9Z)/20:3(5Z,8Z,11Z)/22:6(4Z,7Z,10Z,13Z,16Z,19Z)); TG(14:1(9Z)/20:3(5Z,8Z,11Z)/O-18:0); TG(14:1(9Z)/22:1(13Z)/14:1(9Z)); TG(14:1(9Z)/22:1(13Z)/16:1(9Z)); TG(14:1(9Z)/22:1(13Z)/18:1(11Z)); TG(14:1(9Z)/22:1(13Z)/18:1(9Z)); TG(14:1(9Z)/22:1(13Z)/20:1(11Z)); TG(14:1(9Z)/22:1(13Z)/20:3(5Z,8Z,11Z)); TG(14:1(9Z)/22:1(13Z)/22:1(13Z)); TG(14:1(9Z)/22:1(13Z)/24:1(15Z)); TG(14:1(9Z)/22:1(13Z)/18:2(9Z,12Z)); TG(14:1(9Z)/22:1(13Z)/18:3(6Z,9Z,12Z)); TG(14:1(9Z)/22:1(13Z)/20:2n6); TG(14:1(9Z)/22:1(13Z)/20:3n6); TG(14:1(9Z)/22:1(13Z)/20:4(5Z,8Z,11Z,14Z)); TG(14:1(9Z)/22:1(13Z)/22:2(13Z,16Z)); TG(14:1(9Z)/22:1(13Z)/22:4(7Z,10Z,13Z,16Z)); TG(14:1(9Z)/22:1(13Z)/22:5(4Z,7Z,10Z,13Z,16Z)); TG(14:1(9Z)/22:1(13Z)/18:3(9Z,12Z,15Z)); TG(14:1(9Z)/22:1(13Z)/18:4(6Z,9Z,12Z,15Z)); TG(14:1(9Z)/22:1(13Z)/20:4(8Z,11Z,14Z,17Z)); TG(14:1(9Z)/22:1(13Z)/20:5(5Z,8Z,11Z,14Z,17Z)); TG(14:1(9Z)/22:1(13Z)/22:5(7Z,10Z,13Z,16Z,19Z)); TG(14:1(9Z)/22:1(13Z)/22:6(4Z,7Z,10Z,13Z,16Z,19Z)); TG(14:1(9Z)/22:1(13Z)/O-18:0); TG(14:1(9Z)/24:1(15Z)/14:1(9Z)); TG(14:1(9Z)/24:1(15Z)/16:1(9Z)); TG(14:1(9Z)/24:1(15Z)/18:1(11Z)); TG(14:1(9Z)/24:1(15Z)/18:1(9Z)); TG(14:1(9Z)/24:1(15Z)/20:1(11Z)); TG(14:1(9Z)/24:1(15Z)/20:3(5Z,8Z,11Z)); TG(14:1(9Z)/24:1(15Z)/22:1(13Z)); TG(14:1(9Z)/24:1(15Z)/24:1(15Z)); TG(14:1(9Z)/24:1(15Z)/18:2(9Z,12Z)); TG(14:1(9Z)/24:1(15Z)/18:3(6Z,9Z,12Z)); TG(14:1(9Z)/24:1(15Z)/20:2n6); TG(14:1(9Z)/24:1(15Z)/20:3n6); TG(14:1(9Z)/24:1(15Z)/20:4(5Z,8Z,11Z,14Z)); TG(14:1(9Z)/24:1(15Z)/22:2(13Z,16Z)); TG(14:1(9Z)/24:1(15Z)/22:4(7Z,10Z,13Z,16Z)); TG(14:1(9Z)/24:1(15Z)/22:5(4Z,7Z,10Z,13Z,16Z)); TG(14:1(9Z)/24:1(15Z)/18:3(9Z,12Z,15Z)); TG(14:1(9Z)/24:1(15Z)/18:4(6Z,9Z,12Z,15Z)); TG(14:1(9Z)/24:1(15Z)/20:4(8Z,11Z,14Z,17Z)); TG(14:1(9Z)/24:1(15Z)/20:5(5Z,8Z,11Z,14Z,17Z)); TG(14:1(9Z)/24:1(15Z)/22:5(7Z,10Z,13Z,16Z,19Z)); TG(14:1(9Z)/24:1(15Z)/22:6(4Z,7Z,10Z,13Z,16Z,19Z)); TG(14:1(9Z)/24:1(15Z)/O-18:0); TG(14:1(9Z)/18:2(9Z,12Z)/14:1(9Z)); TG(14:1(9Z)/18:2(9Z,12Z)/16:1(9Z)); TG(14:1(9Z)/18:2(9Z,12Z)/18:1(11Z)); TG(14:1(9Z)/18:2(9Z,12Z)/18:1(9Z)); TG(14:1(9Z)/18:2(9Z,12Z)/20:1(11Z)); TG(14:1(9Z)/18:2(9Z,12Z)/20:3(5Z,8Z,11Z)); TG(14:1(9Z)/18:2(9Z,12Z)/22:1(13Z)); TG(14:1(9Z)/18:2(9Z,12Z)/24:1(15Z)); TG(14:1(9Z)/18:2(9Z,12Z)/18:2(9Z,12Z)); TG(14:1(9Z)/18:2(9Z,12Z)/18:3(6Z,9Z,12Z)); TG(14:1(9Z)/18:2(9Z,12Z)/20:2n6); TG(14:1(9Z)/18:2(9Z,12Z)/20:3n6); TG(14:1(9Z)/18:2(9Z,12Z)/20:4(5Z,8Z,11Z,14Z)); TG(14:1(9Z)/18:2(9Z,12Z)/22:2(13Z,16Z)); TG(14:1(9Z)/18:2(9Z,12Z)/22:4(7Z,10Z,13Z,16Z)); TG(14:1(9Z)/18:2(9Z,12Z)/22:5(4Z,7Z,10Z,13Z,16Z)); TG(14:1(9Z)/18:2(9Z,12Z)/18:3(9Z,12Z,15Z)); TG(14:1(9Z)/18:2(9Z,12Z)/18:4(6Z,9Z,12Z,15Z)); TG(14:1(9Z)/18:2(9Z,12Z)/20:4(8Z,11Z,14Z,17Z)); TG(14:1(9Z)/18:2(9Z,12Z)/20:5(5Z,8Z,11Z,14Z,17Z)); TG(14:1(9Z)/18:2(9Z,12Z)/22:5(7Z,10Z,13Z,16Z,19Z)); TG(14:1(9Z)/18:2(9Z,12Z)/22:6(4Z,7Z,10Z,13Z,16Z,19Z)); TG(14:1(9Z)/18:2(9Z,12Z)/O-18:0); TG(14:1(9Z)/18:3(6Z,9Z,12Z)/14:1(9Z)); TG(14:1(9Z)/18:3(6Z,9Z,12Z)/16:1(9Z)); TG(14:1(9Z)/18:3(6Z,9Z,12Z)/18:1(11Z)); TG(14:1(9Z)/18:3(6Z,9Z,12Z)/18:1(9Z)); TG(14:1(9Z)/18:3(6Z,9Z,12Z)/20:1(11Z)); TG(14:1(9Z)/18:3(6Z,9Z,12Z)/20:3(5Z,8Z,11Z)); TG(14:1(9Z)/18:3(6Z,9Z,12Z)/22:1(13Z)); TG(14:1(9Z)/18:3(6Z,9Z,12Z)/24:1(15Z)); TG(14:1(9Z)/18:3(6Z,9Z,12Z)/18:2(9Z,12Z)); TG(14:1(9Z)/18:3(6Z,9Z,12Z)/18:3(6Z,9Z,12Z)); TG(14:1(9Z)/18:3(6Z,9Z,12Z)/20:2n6); TG(14:1(9Z)/18:3(6Z,9Z,12Z)/20:3n6); TG(14:1(9Z)/18:3(6Z,9Z,12Z)/20:4(5Z,8Z,11Z,14Z)); TG(14:1(9Z)/18:3(6Z,9Z,12Z)/22:2(13Z,16Z)); TG(14:1(9Z)/18:3(6Z,9Z,12Z)/22:4(7Z,10Z,13Z,16Z)); TG(14:1(9Z)/18:3(6Z,9Z,12Z)/22:5(4Z,7Z,10Z,13Z,16Z)); TG(14:1(9Z)/18:3(6Z,9Z,12Z)/18:3(9Z,12Z,15Z)); TG(14:1(9Z)/18:3(6Z,9Z,12Z)/18:4(6Z,9Z,12Z,15Z)); TG(14:1(9Z)/18:3(6Z,9Z,12Z)/20:4(8Z,11Z,14Z,17Z)); TG(14:1(9Z)/18:3(6Z,9Z,12Z)/20:5(5Z,8Z,11Z,14Z,17Z)); TG(14:1(9Z)/18:3(6Z,9Z,12Z)/22:5(7Z,10Z,13Z,16Z,19Z)); TG(14:1(9Z)/18:3(6Z,9Z,12Z)/22:6(4Z,7Z,10Z,13Z,16Z,19Z)); TG(14:1(9Z)/18:3(6Z,9Z,12Z)/O-18:0); TG(14:1(9Z)/20:2n6/14:1(9Z)); TG(14:1(9Z)/20:2n6/16:1(9Z)); TG(14:1(9Z)/20:2n6/18:1(11Z)); TG(14:1(9Z)/20:2n6/18:1(9Z)); TG(14:1(9Z)/20:2n6/20:1(11Z)); TG(14:1(9Z)/20:2n6/20:3(5Z,8Z,11Z)); TG(14:1(9Z)/20:2n6/22:1(13Z)); TG(14:1(9Z)/20:2n6/24:1(15Z)); TG(14:1(9Z)/20:2n6/18:2(9Z,12Z)); TG(14:1(9Z)/20:2n6/18:3(6Z,9Z,12Z)); TG(14:1(9Z)/20:2n6/20:2n6); TG(14:1(9Z)/20:2n6/20:3n6); TG(14:1(9Z)/20:2n6/20:4(5Z,8Z,11Z,14Z)); TG(14:1(9Z)/20:2n6/22:2(13Z,16Z)); TG(14:1(9Z)/20:2n6/22:4(7Z,10Z,13Z,16Z)); TG(14:1(9Z)/20:2n6/22:5(4Z,7Z,10Z,13Z,16Z)); TG(14:1(9Z)/20:2n6/18:3(9Z,12Z,15Z)); TG(14:1(9Z)/20:2n6/18:4(6Z,9Z,12Z,15Z)); TG(14:1(9Z)/20:2n6/20:4(8Z,11Z,14Z,17Z)); TG(14:1(9Z)/20:2n6/20:5(5Z,8Z,11Z,14Z,17Z)); TG(14:1(9Z)/20:2n6/22:5(7Z,10Z,13Z,16Z,19Z)); TG(14:1(9Z)/20:2n6/22:6(4Z,7Z,10Z,13Z,16Z,19Z)); TG(14:1(9Z)/20:2n6/O-18:0); TG(14:1(9Z)/20:3n6/14:1(9Z)); TG(14:1(9Z)/20:3n6/16:1(9Z)); TG(14:1(9Z)/20:3n6/18:1(11Z)); TG(14:1(9Z)/20:3n6/18:1(9Z)); TG(14:1(9Z)/20:3n6/20:1(11Z)); TG(14:1(9Z)/20:3n6/20:3(5Z,8Z,11Z)); TG(14:1(9Z)/20:3n6/22:1(13Z)); TG(14:1(9Z)/20:3n6/24:1(15Z)); TG(14:1(9Z)/20:3n6/18:2(9Z,12Z)); TG(14:1(9Z)/20:3n6/18:3(6Z,9Z,12Z)); TG(14:1(9Z)/20:3n6/20:2n6); TG(14:1(9Z)/20:3n6/20:3n6); TG(14:1(9Z)/20:3n6/20:4(5Z,8Z,11Z,14Z)); TG(14:1(9Z)/20:3n6/22:2(13Z,16Z)); TG(14:1(9Z)/20:3n6/22:4(7Z,10Z,13Z,16Z)); TG(14:1(9Z)/20:3n6/22:5(4Z,7Z,10Z,13Z,16Z)); TG(14:1(9Z)/20:3n6/18:3(9Z,12Z,15Z)); TG(14:1(9Z)/20:3n6/18:4(6Z,9Z,12Z,15Z)); TG(14:1(9Z)/20:3n6/20:4(8Z,11Z,14Z,17Z)); TG(14:1(9Z)/20:3n6/20:5(5Z,8Z,11Z,14Z,17Z)); TG(14:1(9Z)/20:3n6/22:5(7Z,10Z,13Z,16Z,19Z)); TG(14:1(9Z)/20:3n6/22:6(4Z,7Z,10Z,13Z,16Z,19Z)); TG(14:1(9Z)/20:3n6/O-18:0); TG(14:1(9Z)/20:4(5Z,8Z,11Z,14Z)/14:1(9Z)); TG(14:1(9Z)/20:4(5Z,8Z,11Z,14Z)/16:1(9Z)); TG(14:1(9Z)/20:4(5Z,8Z,11Z,14Z)/18:1(11Z)); TG(14:1(9Z)/20:4(5Z,8Z,11Z,14Z)/18:1(9Z)); TG(14:1(9Z)/20:4(5Z,8Z,11Z,14Z)/20:1(11Z)); TG(14:1(9Z)/20:4(5Z,8Z,11Z,14Z)/20:3(5Z,8Z,11Z)); TG(14:1(9Z)/20:4(5Z,8Z,11Z,14Z)/22:1(13Z)); TG(14:1(9Z)/20:4(5Z,8Z,11Z,14Z)/24:1(15Z)); TG(14:1(9Z)/20:4(5Z,8Z,11Z,14Z)/18:2(9Z,12Z)); TG(14:1(9Z)/20:4(5Z,8Z,11Z,14Z)/18:3(6Z,9Z,12Z)); TG(14:1(9Z)/20:4(5Z,8Z,11Z,14Z)/20:2n6); TG(14:1(9Z)/20:4(5Z,8Z,11Z,14Z)/20:3n6); TG(14:1(9Z)/20:4(5Z,8Z,11Z,14Z)/20:4(5Z,8Z,11Z,14Z)); TG(14:1(9Z)/20:4(5Z,8Z,11Z,14Z)/22:2(13Z,16Z)); TG(14:1(9Z)/20:4(5Z,8Z,11Z,14Z)/22:4(7Z,10Z,13Z,16Z)); TG(14:1(9Z)/20:4(5Z,8Z,11Z,14Z)/22:5(4Z,7Z,10Z,13Z,16Z)); TG(14:1(9Z)/20:4(5Z,8Z,11Z,14Z)/18:3(9Z,12Z,15Z)); TG(14:1(9Z)/20:4(5Z,8Z,11Z,14Z)/18:4(6Z,9Z,12Z,15Z)); TG(14:1(9Z)/20:4(5Z,8Z,11Z,14Z)/20:4(8Z,11Z,14Z,17Z)); TG(14:1(9Z)/20:4(5Z,8Z,11Z,14Z)/20:5(5Z,8Z,11Z,14Z,17Z)); TG(14:1(9Z)/20:4(5Z,8Z,11Z,14Z)/22:5(7Z,10Z,13Z,16Z,19Z)); TG(14:1(9Z)/20:4(5Z,8Z,11Z,14Z)/22:6(4Z,7Z,10Z,13Z,16Z,19Z)); TG(14:1(9Z)/20:4(5Z,8Z,11Z,14Z)/O-18:0); TG(14:1(9Z)/22:2(13Z,16Z)/14:1(9Z)); TG(14:1(9Z)/22:2(13Z,16Z)/16:1(9Z)); TG(14:1(9Z)/22:2(13Z,16Z)/18:1(11Z)); TG(14:1(9Z)/22:2(13Z,16Z)/18:1(9Z)); TG(14:1(9Z)/22:2(13Z,16Z)/20:1(11Z)); TG(14:1(9Z)/22:2(13Z,16Z)/20:3(5Z,8Z,11Z)); TG(14:1(9Z)/22:2(13Z,16Z)/22:1(13Z)); TG(14:1(9Z)/22:2(13Z,16Z)/24:1(15Z)); TG(14:1(9Z)/22:2(13Z,16Z)/18:2(9Z,12Z)); TG(14:1(9Z)/22:2(13Z,16Z)/18:3(6Z,9Z,12Z)); TG(14:1(9Z)/22:2(13Z,16Z)/20:2n6); TG(14:1(9Z)/22:2(13Z,16Z)/20:3n6); TG(14:1(9Z)/22:2(13Z,16Z)/20:4(5Z,8Z,11Z,14Z)); TG(14:1(9Z)/22:2(13Z,16Z)/22:2(13Z,16Z)); TG(14:1(9Z)/22:2(13Z,16Z)/22:4(7Z,10Z,13Z,16Z)); TG(14:1(9Z)/22:2(13Z,16Z)/22:5(4Z,7Z,10Z,13Z,16Z)); TG(14:1(9Z)/22:2(13Z,16Z)/18:3(9Z,12Z,15Z)); TG(14:1(9Z)/22:2(13Z,16Z)/18:4(6Z,9Z,12Z,15Z)); TG(14:1(9Z)/22:2(13Z,16Z)/20:4(8Z,11Z,14Z,17Z)); TG(14:1(9Z)/22:2(13Z,16Z)/20:5(5Z,8Z,11Z,14Z,17Z)); TG(14:1(9Z)/22:2(13Z,16Z)/22:5(7Z,10Z,13Z,16Z,19Z)); TG(14:1(9Z)/22:2(13Z,16Z)/22:6(4Z,7Z,10Z,13Z,16Z,19Z)); TG(14:1(9Z)/22:2(13Z,16Z)/O-18:0); TG(14:1(9Z)/22:4(7Z,10Z,13Z,16Z)/14:1(9Z)); TG(14:1(9Z)/22:4(7Z,10Z,13Z,16Z)/16:1(9Z)); TG(14:1(9Z)/22:4(7Z,10Z,13Z,16Z)/18:1(11Z)); TG(14:1(9Z)/22:4(7Z,10Z,13Z,16Z)/18:1(9Z)); TG(14:1(9Z)/22:4(7Z,10Z,13Z,16Z)/20:1(11Z)); TG(14:1(9Z)/22:4(7Z,10Z,13Z,16Z)/20:3(5Z,8Z,11Z)); TG(14:1(9Z)/22:4(7Z,10Z,13Z,16Z)/22:1(13Z)); TG(14:1(9Z)/22:4(7Z,10Z,13Z,16Z)/24:1(15Z)); TG(14:1(9Z)/22:4(7Z,10Z,13Z,16Z)/18:2(9Z,12Z)); TG(14:1(9Z)/22:4(7Z,10Z,13Z,16Z)/18:3(6Z,9Z,12Z)); TG(14:1(9Z)/22:4(7Z,10Z,13Z,16Z)/20:2n6); TG(14:1(9Z)/22:4(7Z,10Z,13Z,16Z)/20:3n6); TG(14:1(9Z)/22:4(7Z,10Z,13Z,16Z)/20:4(5Z,8Z,11Z,14Z)); TG(14:1(9Z)/22:4(7Z,10Z,13Z,16Z)/22:2(13Z,16Z)); TG(14:1(9Z)/22:4(7Z,10Z,13Z,16Z)/22:4(7Z,10Z,13Z,16Z)); TG(14:1(9Z)/22:4(7Z,10Z,13Z,16Z)/22:5(4Z,7Z,10Z,13Z,16Z)); TG(14:1(9Z)/22:4(7Z,10Z,13Z,16Z)/18:3(9Z,12Z,15Z)); TG(14:1(9Z)/22:4(7Z,10Z,13Z,16Z)/18:4(6Z,9Z,12Z,15Z)); TG(14:1(9Z)/22:4(7Z,10Z,13Z,16Z)/20:4(8Z,11Z,14Z,17Z)); TG(14:1(9Z)/22:4(7Z,10Z,13Z,16Z)/20:5(5Z,8Z,11Z,14Z,17Z)); TG(14:1(9Z)/22:4(7Z,10Z,13Z,16Z)/22:5(7Z,10Z,13Z,16Z,19Z)); TG(14:1(9Z)/22:4(7Z,10Z,13Z,16Z)/22:6(4Z,7Z,10Z,13Z,16Z,19Z)); TG(14:1(9Z)/22:4(7Z,10Z,13Z,16Z)/O-18:0); TG(14:1(9Z)/22:5(4Z,7Z,10Z,13Z,16Z)/14:1(9Z)); TG(14:1(9Z)/22:5(4Z,7Z,10Z,13Z,16Z)/16:1(9Z)); TG(14:1(9Z)/22:5(4Z,7Z,10Z,13Z,16Z)/18:1(11Z)); TG(14:1(9Z)/22:5(4Z,7Z,10Z,13Z,16Z)/18:1(9Z)); TG(14:1(9Z)/22:5(4Z,7Z,10Z,13Z,16Z)/20:1(11Z)); TG(14:1(9Z)/22:5(4Z,7Z,10Z,13Z,16Z)/20:3(5Z,8Z,11Z)); TG(14:1(9Z)/22:5(4Z,7Z,10Z,13Z,16Z)/22:1(13Z)); TG(14:1(9Z)/22:5(4Z,7Z,10Z,13Z,16Z)/24:1(15Z)); TG(14:1(9Z)/22:5(4Z,7Z,10Z,13Z,16Z)/18:2(9Z,12Z)); TG(14:1(9Z)/22:5(4Z,7Z,10Z,13Z,16Z)/18:3(6Z,9Z,12Z)); TG(14:1(9Z)/22:5(4Z,7Z,10Z,13Z,16Z)/20:2n6); TG(14:1(9Z)/22:5(4Z,7Z,10Z,13Z,16Z)/20:3n6); TG(14:1(9Z)/22:5(4Z,7Z,10Z,13Z,16Z)/20:4(5Z,8Z,11Z,14Z)); TG(14:1(9Z)/22:5(4Z,7Z,10Z,13Z,16Z)/22:2(13Z,16Z)); TG(14:1(9Z)/22:5(4Z,7Z,10Z,13Z,16Z)/22:4(7Z,10Z,13Z,16Z)); TG(14:1(9Z)/22:5(4Z,7Z,10Z,13Z,16Z)/22:5(4Z,7Z,10Z,13Z,16Z)); TG(14:1(9Z)/22:5(4Z,7Z,10Z,13Z,16Z)/18:3(9Z,12Z,15Z)); TG(14:1(9Z)/22:5(4Z,7Z,10Z,13Z,16Z)/18:4(6Z,9Z,12Z,15Z)); TG(14:1(9Z)/22:5(4Z,7Z,10Z,13Z,16Z)/20:4(8Z,11Z,14Z,17Z)); TG(14:1(9Z)/22:5(4Z,7Z,10Z,13Z,16Z)/20:5(5Z,8Z,11Z,14Z,17Z)); TG(14:1(9Z)/22:5(4Z,7Z,10Z,13Z,16Z)/22:5(7Z,10Z,13Z,16Z,19Z)); TG(14:1(9Z)/22:5(4Z,7Z,10Z,13Z,16Z)/22:6(4Z,7Z,10Z,13Z,16Z,19Z)); TG(14:1(9Z)/22:5(4Z,7Z,10Z,13Z,16Z)/O-18:0); TG(14:1(9Z)/18:3(9Z,12Z,15Z)/14:1(9Z)); TG(14:1(9Z)/18:3(9Z,12Z,15Z)/16:1(9Z)); TG(14:1(9Z)/18:3(9Z,12Z,15Z)/18:1(11Z)); TG(14:1(9Z)/18:3(9Z,12Z,15Z)/18:1(9Z)); TG(14:1(9Z)/18:3(9Z,12Z,15Z)/20:1(11Z)); TG(14:1(9Z)/18:3(9Z,12Z,15Z)/20:3(5Z,8Z,11Z)); TG(14:1(9Z)/18:3(9Z,12Z,15Z)/22:1(13Z)); TG(14:1(9Z)/18:3(9Z,12Z,15Z)/24:1(15Z)); TG(14:1(9Z)/18:3(9Z,12Z,15Z)/18:2(9Z,12Z)); TG(14:1(9Z)/18:3(9Z,12Z,15Z)/18:3(6Z,9Z,12Z)); TG(14:1(9Z)/18:3(9Z,12Z,15Z)/20:2n6); TG(14:1(9Z)/18:3(9Z,12Z,15Z)/20:3n6); TG(14:1(9Z)/18:3(9Z,12Z,15Z)/20:4(5Z,8Z,11Z,14Z)); TG(14:1(9Z)/18:3(9Z,12Z,15Z)/22:2(13Z,16Z)); TG(14:1(9Z)/18:3(9Z,12Z,15Z)/22:4(7Z,10Z,13Z,16Z)); TG(14:1(9Z)/18:3(9Z,12Z,15Z)/22:5(4Z,7Z,10Z,13Z,16Z)); TG(14:1(9Z)/18:3(9Z,12Z,15Z)/18:3(9Z,12Z,15Z)); TG(14:1(9Z)/18:3(9Z,12Z,15Z)/18:4(6Z,9Z,12Z,15Z)); TG(14:1(9Z)/18:3(9Z,12Z,15Z)/20:4(8Z,11Z,14Z,17Z)); TG(14:1(9Z)/18:3(9Z,12Z,15Z)/20:5(5Z,8Z,11Z,14Z,17Z)); TG(14:1(9Z)/18:3(9Z,12Z,15Z)/22:5(7Z,10Z,13Z,16Z,19Z)); TG(14:1(9Z)/18:3(9Z,12Z,15Z)/22:6(4Z,7Z,10Z,13Z,16Z,19Z)); TG(14:1(9Z)/18:3(9Z,12Z,15Z)/O-18:0); TG(14:1(9Z)/18:4(6Z,9Z,12Z,15Z)/14:1(9Z)); TG(14:1(9Z)/18:4(6Z,9Z,12Z,15Z)/16:1(9Z))